lane122s000534_megahit (franciscozorrilla/soil_auxo): Fatty acid activation
Organism: an organism or community that the file does not name
3 reactions and 3 genes.
The model file names no subsystems; reactions are grouped by the subsystem or pathway that their identifiers have in BiGG, VMH, KEGG or MetaCyc, so a group may be only a fragment of its pathway.

reaction | equation | compartment | EC | gene rule | PMID
Fatty acid  CoA ligase  hexadecanoate | ATP + CoA + Hexadecanoate (n-C16:0) → AMP + Palmitoyl-CoA (n-C16:0CoA) + Diphosphate | cytosol | 6.2.1.3 | k141_22_flag_1_multi_268_0000_len_317126_93 or k141_42_flag_0_multi_282_5735_len_390451_191 or k141_42_flag_0_multi_282_5735_len_390451_260 | -
Fatty acid  CoA ligase  hexadecenoate | ATP + CoA + Hexadecenoate (n-C16:1) → AMP + Hexadecenoyl-CoA (n-C16:1CoA) + Diphosphate | cytosol | - | k141_22_flag_1_multi_268_0000_len_317126_93 or k141_42_flag_0_multi_282_5735_len_390451_191 or k141_42_flag_0_multi_282_5735_len_390451_260 | -
Fatty acid  CoA ligase  octadecenoate | ATP + CoA + Octadecenoate (n-C18:1) → AMP + Octadecenoyl-CoA (n-C18:1CoA) + Diphosphate | cytosol | - | k141_22_flag_1_multi_268_0000_len_317126_93 or k141_42_flag_0_multi_282_5735_len_390451_191 or k141_42_flag_0_multi_282_5735_len_390451_260 | -

Genes: k141_22_flag_1_multi_268_0000_len_317126_93, k141_42_flag_0_multi_282_5735_len_390451_191, k141_42_flag_0_multi_282_5735_len_390451_260